One subsystem of SRR9275361.asm1 (Gibbons-Lab/2021_microbiome_course_data), a genome-scale metabolic model of an organism or community that the file does not name: 95 reactions and 10 genes.
The model file names no subsystems; reactions are grouped by the subsystem or pathway that their identifiers have in BiGG, VMH, KEGG or MetaCyc, so a group may be only a fragment of its pathway.

- 2-Acyl-sn-glycero-3-phosphoethanolamine (n-C14:0) + ATP + Tetradecanoate (n-C14:0) -> AMP + Phosphatidylethanolamine (ditetradecanoyl, n-C14:0) + Diphosphate in the cytosol. 2-acyl-glycerophospho-ethanolamine acyltransferase (n-C14:0), encoded by k141_75_82. MetaNetX MNXR94758.
- 2-Acyl-sn-glycero-3-phosphoethanolamine (n-C16:0) + ATP + Hexadecanoate (n-C16:0) -> AMP + Phosphatidylethanolamine (dihexadecanoyl, n-C16:0) + Diphosphate in the cytosol. 2-acyl-glycerophospho-ethanolamine acyltransferase (n-C16:0) (EC 2.3.1.40), encoded by k141_75_82. MetaNetX MNXR94760.
- 2-Acyl-sn-glycero-3-phosphoethanolamine (n-C18:0) + ATP + Octadecanoate (n-C18:0) -> AMP + Phosphatidylethanolamine (dioctadecanoyl, n-C18:0) + Diphosphate in the cytosol. 2-acyl-glycerophospho-ethanolamine acyltransferase (n-C18:0) (EC 2.3.1.40), encoded by k141_75_82. MetaNetX MNXR94762.
- 2-Acyl-sn-glycero-3-phosphoethanolamine (n-C18:1) + ATP + Octadecenoate (n-C18:1) -> AMP + Phosphatidylethanolamine (dioctadec-11-enoyl, n-C18:1) + Diphosphate in the cytosol. 2-acyl-glycerophospho-ethanolamine acyltransferase (n-C18:1), encoded by k141_75_82. MetaNetX MNXR94763.
- 2-Acyl-sn-glycero-3-phosphoglycerol (n-C14:0) + ATP + Tetradecanoate (n-C14:0) -> AMP + Phosphatidylglycerol (ditetradecanoyl, n-C14:0) + Diphosphate in the cytosol. 2-acyl-glycerophospho-glycerol acyltransferase (n-C14:0), encoded by k141_75_82. MetaNetX MNXR94772.
- 2-Acyl-sn-glycero-3-phosphoglycerol (n-C16:0) + ATP + Hexadecanoate (n-C16:0) -> AMP + Phosphatidylglycerol (dihexadecanoyl, n-C16:0) + Diphosphate in the cytosol. 2-acyl-glycerophospho-glycerol acyltransferase (n-C16:0), encoded by k141_75_82. MetaNetX MNXR94774.
- 2 Phosphatidylglycerol (dihexadecanoyl, n-C16:0) <-> Cardiolipin (tetrahexadecanoyl, n-C16:0) + Glycerol in the cytosol. Cardiolipin synthase (n-C16:0), no gene assigned. MetaNetX MNXR96784.
- CDP-1,2-dihexadecanoylglycerol + Phosphatidylglycerol (dihexadecanoyl, n-C16:0) <-> Cardiolipin (tetrahexadecanoyl, n-C16:0) + CMP + H+ in the cytosol. CLS, no gene assigned.
- 2-Acyl-sn-glycero-3-phosphoglycerol (n-C18:0) + ATP + Octadecanoate (n-C18:0) -> AMP + Phosphatidylglycerol (dioctadecanoyl, n-C18:0) + Diphosphate in the cytosol. 2-acyl-glycerophospho-glycerol acyltransferase (n-C18:0), encoded by k141_75_82. MetaNetX MNXR94776.
- 2-Acyl-sn-glycero-3-phosphoglycerol (n-C18:1) + ATP + Octadecenoate (n-C18:1) -> AMP + Phosphatidylglycerol (dioctadec-11-enoyl, n-C18:1) + Diphosphate in the cytosol. 2-acyl-glycerophospho-glycerol acyltransferase (n-C18:1), encoded by k141_75_82. MetaNetX MNXR94777.
- Dodecanoyl-ACP (n-C12:0ACP) + H+ + Phosphate -> Acyl carrier protein + Dodecanoly-phosphate (n-C12:0) in the cytosol. Acyl-(acyl carrier protein):phosphate acyltransferase (C12:0), no gene assigned. MetaNetX MNXR95395.
- Dodecanoly-phosphate (n-C12:0) + H2O -> Dodecanoate (n-C12:0) + 2 H+ + Phosphate in the cytosol. Acylphosphatase (C12:0), encoded by k141_48_38. MetaNetX MNXR95876.
- 2-Acyl-sn-glycero-3-phosphoethanolamine (n-C12:0) + ATP + Dodecanoate (n-C12:0) -> AMP + Phosphatidylethanolamine (didodecanoyl, n-C12:0) + Diphosphate in the cytosol. 2-acyl-glycerophospho-ethanolamine acyltransferase (n-C12:0), encoded by k141_75_82. MetaNetX MNXR94757.
- 2-Acyl-sn-glycero-3-phosphoglycerol (n-C12:0) + ATP + Dodecanoate (n-C12:0) -> AMP + Phosphatidylglycerol (didodecanoyl, n-C12:0) + Diphosphate in the cytosol. 2-acyl-glycerophospho-glycerol acyltransferase (n-C12:0), encoded by k141_75_82. MetaNetX MNXR94771.
- H+ + Phosphate + Cis-tetradec-7-enoyl-[acyl-carrier protein] (n-C14:1) -> Acyl carrier protein + Tetradecanoyl-phosphate (n-C14:1) in the cytosol. Acyl-(acyl carrier protein):phosphate acyltransferase (C14:1), no gene assigned. MetaNetX MNXR95397.
- H2O + Tetradecanoyl-phosphate (n-C14:1) -> 2 H+ + Phosphate + Tetradecenoate (n-C14:1) in the cytosol. Acylphosphatase (C14:1), encoded by k141_48_38. MetaNetX MNXR95878.
- 2-Acyl-sn-glycero-3-phosphoethanolamine (n-C14:1) + ATP + Tetradecenoate (n-C14:1) -> AMP + Phosphatidylethanolamine (ditetradec-7-enoyl, n-C14:1) + Diphosphate in the cytosol. 2-acyl-glycerophospho-ethanolamine acyltransferase (n-C14:1), encoded by k141_75_82. MetaNetX MNXR94759.
- 2-Acyl-sn-glycero-3-phosphoglycerol (n-C14:1) + ATP + Tetradecenoate (n-C14:1) -> AMP + Phosphatidylglycerol (ditetradec-7-enoyl, n-C14:1) + Diphosphate in the cytosol. 2-acyl-glycerophospho-glycerol acyltransferase (n-C14:1), encoded by k141_75_82. MetaNetX MNXR94773.
- H+ + Cis-hexadec-9-enoyl-[acyl-carrier protein] (n-C16:1) + Phosphate -> Acyl carrier protein + Hexadecanoyl-phosphate (n-C16:1) in the cytosol. Acyl-(acyl carrier protein):phosphate acyltransferase (C16:1), no gene assigned. MetaNetX MNXR95399.
- H2O + Hexadecanoyl-phosphate (n-C16:1) -> 2 H+ + Hexadecenoate (n-C16:1) + Phosphate in the cytosol. Acylphosphatase (C16:1), encoded by k141_48_38. MetaNetX MNXR95880.
- 2-Acyl-sn-glycero-3-phosphoethanolamine (n-C16:1) + ATP + Hexadecenoate (n-C16:1) -> AMP + Phosphatidylethanolamine (dihexadec-9enoyl, n-C16:1) + Diphosphate in the cytosol. 2-acyl-glycerophospho-ethanolamine acyltransferase (n-C16:1), encoded by k141_75_82. MetaNetX MNXR94761.
- 2-Acyl-sn-glycero-3-phosphoglycerol (n-C16:1) + ATP + Hexadecenoate (n-C16:1) -> AMP + Phosphatidylglycerol (dihexadec-9-enoyl, n-C16:1) + Diphosphate in the cytosol. 2-acyl-glycerophospho-glycerol acyltransferase (n-C16:1), encoded by k141_75_82. MetaNetX MNXR94775.
- Acetol cytosol + H+ + Nicotinamide adenine dinucleotide - reduced -> (R)-Propane-1,2-diol + Nicotinamide adenine dinucleotide in the cytosol. Aldose reductase (acetol), encoded by k141_57_16. MetaNetX MNXR95790.
- 1,2-Diacyl-sn-glycerol (ditetradecanoyl, n-C14:0) + ATP -> ADP + H+ + 1,2-ditetradecanoyl-sn-glycerol 3-phosphate in the cytosol. Diacylglycerol kinase (n-C14:0), no gene assigned. MetaNetX MNXR97092.
- CTP + H+ + 1,2-ditetradecanoyl-sn-glycerol 3-phosphate -> CDP-1,2-ditetradecanoylglycerol + Diphosphate in the cytosol. CDP-diacylglycerol synthetase (n-C14:0) (EC 2.7.7.41), encoded by k141_42_14. MetaNetX MNXR97155.
- CDP-1,2-ditetradecanoylglycerol + Glycerol 3-phosphate -> CMP + H+ + Phosphatidylglycerophosphate (ditetradecanoyl, n-C14:0) in the cytosol. Phosphatidylglycerol synthase (n-C14:0), encoded by k141_66_2 or k141_67_51. MetaNetX MNXR102590.
- 1,2-Diacyl-sn-glycerol (ditetradec-7-enoyl, n-C14:1) + ATP -> ADP + H+ + 1,2-ditetradec-7-enoyl-sn-glycerol 3-phosphate in the cytosol. Diacylglycerol kinase (n-C14:1), no gene assigned. MetaNetX MNXR97093.
- CTP + H+ + 1,2-ditetradec-7-enoyl-sn-glycerol 3-phosphate -> CDP-1,2-ditetradec-7-enoylglycerol + Diphosphate in the cytosol. CDP-diacylglycerol synthetase (n-C14:1) (EC 2.7.7.41), encoded by k141_42_14. MetaNetX MNXR97156.
- CDP-1,2-ditetradec-7-enoylglycerol + Glycerol 3-phosphate -> CMP + H+ + Phosphatidylglycerophosphate (ditetradec-7-enoyl, n-C14:1) in the cytosol. Phosphatidylglycerol synthase (n-C14:1), encoded by k141_66_2 or k141_67_51. MetaNetX MNXR102591.
- 1,2-Diacyl-sn-glycerol (dihexadecanoyl, n-C16:0) + ATP -> ADP + H+ + 1,2-dihexadecanoyl-sn-glycerol 3-phosphate in the cytosol. Diacylglycerol kinase (n-C16:0) (EC 2.7.1.107), encoded by k141_86_53. MetaNetX MNXR97094.
- CTP + H+ + 1,2-dihexadecanoyl-sn-glycerol 3-phosphate -> CDP-1,2-dihexadecanoylglycerol + Diphosphate in the cytosol. CDP-diacylglycerol synthetase (n-C16:0) (EC 2.7.7.41), encoded by k141_42_14. MetaNetX MNXR97157.
- CDP-1,2-dihexadecanoylglycerol + Myo-Inositol -> CMP + H+ + Phosphatidyl 1D myo inositol in the cytosol. CDPPT160, no gene assigned. MetaNetX MNXR96560.
- CDP-1,2-dihexadecanoylglycerol + Glycerol 3-phosphate -> CMP + H+ + Phosphatidylglycerophosphate (dihexadecanoyl, n-C16:0) in the cytosol. Phosphatidylglycerol synthase (n-C16:0) (EC 2.7.8.5), encoded by k141_66_2 or k141_67_51. MetaNetX MNXR102592.
- 1,2-Diacyl-sn-glycerol (dihexadec-9-enoyl, n-C16:1) + ATP -> ADP + H+ + 1,2-dihexadec-9-enoyl-sn-glycerol 3-phosphate in the cytosol. Diacylglycerol kinase (n-C16:1), no gene assigned. MetaNetX MNXR97097.
- CTP + H+ + 1,2-dihexadec-9-enoyl-sn-glycerol 3-phosphate -> CDP-1,2-dihexadec-9-enoylglycerol + Diphosphate in the cytosol. CDP-diacylglycerol synthetase (n-C16:1) (EC 2.7.7.41), encoded by k141_42_14. MetaNetX MNXR97159.
- CDP-1,2-dihexadec-9-enoylglycerol + Glycerol 3-phosphate -> CMP + H+ + Phosphatidylglycerophosphate (dihexadec-9-enoyl, n-C16:1) in the cytosol. Phosphatidylglycerol synthase (n-C16:1) (EC 2.7.8.5), encoded by k141_66_2 or k141_67_51. MetaNetX MNXR102594.
- 1,2-Diacyl-sn-glycerol (dioctadecanoyl, n-C18:0) + ATP -> ADP + H+ + 1,2-dioctadecanoyl-sn-glycerol 3-phosphate in the cytosol. Diacylglycerol kinase (n-C18:0), no gene assigned. MetaNetX MNXR97098.
- CTP + H+ + 1,2-dioctadecanoyl-sn-glycerol 3-phosphate -> CDP-1,2-dioctadecanoylglycerol + Diphosphate in the cytosol. CDP-diacylglycerol synthetase (n-C18:0) (EC 2.7.7.41), encoded by k141_42_14. MetaNetX MNXR97160.
- CDP-1,2-dioctadecanoylglycerol + Glycerol 3-phosphate -> CMP + H+ + Phosphatidylglycerophosphate (dioctadecanoyl, n-C18:0) in the cytosol. Phosphatidylglycerol synthase (n-C18:0) (EC 2.7.8.5), encoded by k141_66_2 or k141_67_51. MetaNetX MNXR102595.
- 1,2-Diacyl-sn-glycerol (dioctadec-11-enoyl, n-C18:1) + ATP -> ADP + H+ + 1,2-dioctadec-11-enoyl-sn-glycerol 3-phosphate in the cytosol. Diacylglycerol kinase (n-C18:1), no gene assigned. MetaNetX MNXR97100.
- CTP + H+ + 1,2-dioctadec-11-enoyl-sn-glycerol 3-phosphate -> CDP-1,2-dioctadec-11-enoylglycerol + Diphosphate in the cytosol. CDP-diacylglycerol synthetase (n-C18:1) (EC 2.7.7.41), encoded by k141_42_14. MetaNetX MNXR97161.
- CDP-1,2-dioctadec-11-enoylglycerol + Glycerol 3-phosphate -> CMP + H+ + Phosphatidylglycerophosphate (dioctadec-11-enoyl, n-C18:1) in the cytosol. Phosphatidylglycerol synthase (n-C18:1) (EC 2.7.8.5), encoded by k141_66_2 or k141_67_51. MetaNetX MNXR102596.
- Dihydroxyacetone phosphate + H+ + Nicotinamide adenine dinucleotide - reduced <-> Glycerol 3-phosphate + Nicotinamide adenine dinucleotide in the cytosol. Glycerol 3 phosphate dehydrogenase  NAD (EC 1.1.1.8, 1.1.1.94), encoded by k141_59_73. Rhea 11092, 11093; KEGG R00842; MetaNetX MNXR99876.
- Dodecanoyl-ACP (n-C12:0ACP) + Glycerol 3-phosphate -> 1-dodecanoyl-sn-glycerol 3-phosphate + Acyl carrier protein in the cytosol. Glycerol-3-phosphate acyltransferase (C12:0) (EC 2.3.1.15), no gene assigned. MetaNetX MNXR99854.
- 1-dodecanoyl-sn-glycerol 3-phosphate + Dodecanoyl-ACP (n-C12:0ACP) -> Acyl carrier protein + 1,2-didodecanoyl-sn-glycerol 3-phosphate in the cytosol. 1-tetradecanoyl-sn-glycerol 3-phosphate O-acyltransferase (n-C12:0) (EC 2.3.1.51), encoded by k141_66_16. MetaNetX MNXR95558.
- CTP + H+ + 1,2-didodecanoyl-sn-glycerol 3-phosphate -> CDP-1,2-didodecanoylglycerol + Diphosphate in the cytosol. CDP-diacylglycerol synthetase (n-C12:0) (EC 2.7.7.41), encoded by k141_42_14. MetaNetX MNXR97154.
- CDP-1,2-didodecanoylglycerol + Glycerol 3-phosphate -> CMP + H+ + Phosphatidylglycerophosphate (didodecanoyl, n-C12:0) in the cytosol. Phosphatidylglycerol synthase (n-C12:0) (EC 2.7.8.5), encoded by k141_66_2 or k141_67_51. MetaNetX MNXR102589.
- Glycerol 3-phosphate + Cis-tetradec-7-enoyl-[acyl-carrier protein] (n-C14:1) -> 1-tetradec-7-enoyl-sn-glycerol 3-phosphate + Acyl carrier protein in the cytosol. Glycerol-3-phosphate acyltransferase (C14:1) (EC 2.3.1.15), no gene assigned. MetaNetX MNXR99856.
- 1-tetradec-7-enoyl-sn-glycerol 3-phosphate + Cis-tetradec-7-enoyl-[acyl-carrier protein] (n-C14:1) -> Acyl carrier protein + 1,2-ditetradec-7-enoyl-sn-glycerol 3-phosphate in the cytosol. 1-tetradec-7-enoyl-sn-glycerol 3-phosphate O-acyltransferase (n-C14:1) (EC 2.3.1.51), encoded by k141_66_16. MetaNetX MNXR95560.
- Glycerol 3-phosphate + Cis-hexadec-9-enoyl-[acyl-carrier protein] (n-C16:1) -> 1-hexadec-9-enoyl-sn-glycerol 3-phosphate + Acyl carrier protein in the cytosol. Glycerol-3-phosphate acyltransferase (C16:1) (EC 2.3.1.15), no gene assigned. MetaNetX MNXR99859.
- 1-hexadec-9-enoyl-sn-glycerol 3-phosphate + Cis-hexadec-9-enoyl-[acyl-carrier protein] (n-C16:1) -> Acyl carrier protein + 1,2-dihexadec-9-enoyl-sn-glycerol 3-phosphate in the cytosol. 1-hexadec-7-enoyl-sn-glycerol 3-phosphate O-acyltransferase (n-C16:1) (EC 2.3.1.51), encoded by k141_66_16. MetaNetX MNXR95564.
- Sn-Glycero-3-phosphocholine + H2O -> Choline + Glycerol 3-phosphate + H+ in the cytosol. Glycerophosphodiester phosphodiesterase (Glycerophosphocholine) (EC 3.1.4.2, 3.1.4.46), encoded by k141_37_16. Rhea 16061, 16062; KEGG R01030; MetaNetX MNXR100410.
- Sn-Glycero-3-phosphoethanolamine + H2O -> Ethanolamine + Glycerol 3-phosphate + H+ in the cytosol. Glycerophosphodiester phosphodiesterase (Glycerophosphoethanolamine) (EC 3.1.4.2, 3.1.4.46), encoded by k141_37_16. Rhea 29319, 29320; KEGG R01470; MetaNetX MNXR100411.
- Glycerophosphoserine + H2O -> Glycerol 3-phosphate + H+ + L-Serine in the cytosol. Glycerophosphodiester phosphodiesterase (Glycerophosphoserine) (EC 3.1.4.46), encoded by k141_37_16. Rhea 29875, 29876; MetaNetX MNXR100412.
- Sn-Glycero-3-phospho-1-inositol + H2O -> Glycerol 3-phosphate + H+ + Myo-Inositol in the cytosol. Glycerophosphodiester phosphodiesterase (Glycerophosphoinositol) (EC 3.1.4.44), encoded by k141_37_16. Rhea 16501, 16502; KEGG R01193; MetaNetX MNXR100414.
- 2-Acyl-sn-glycero-3-phosphoglycerol (n-C14:1) + H2O -> Glycerophosphoglycerol + H+ + Tetradecenoate (n-C14:1) in the cytosol. Lysophospholipase L2 (2-acylglycerophosphoglycerol, n-C14:1), no gene assigned. MetaNetX MNXR101192.
- Glycerophosphoglycerol + H2O -> Glycerol 3-phosphate + Glycerol + H+ in the cytosol. Glycerophosphodiester phosphodiesterase (Glycerophosphoglycerol) (EC 3.1.4.46), encoded by k141_37_16. MetaNetX MNXR100413.
- 2-Acyl-sn-glycero-3-phosphoglycerol (n-C16:1) + H2O -> Glycerophosphoglycerol + H+ + Hexadecenoate (n-C16:1) in the cytosol. Lysophospholipase L2 (2-acylglycerophosphoglycerol, n-C16:1), no gene assigned. MetaNetX MNXR101194.
- H2O + 1,2-ditetradec-7-enoyl-sn-glycerol 3-phosphate -> 1,2-Diacyl-sn-glycerol (ditetradec-7-enoyl, n-C14:1) + Phosphate in the periplasm. Phosphatidate phosphatase (periplasmic, n-C14:1), no gene assigned. MetaNetX MNXR102349.
- H2O + 1,2-dihexadecanoyl-sn-glycerol 3-phosphate -> 1,2-Diacyl-sn-glycerol (dihexadecanoyl, n-C16:0) + Phosphate in the periplasm. Phosphatidate phosphatase (periplasmic, n-C16:0) (EC 3.1.3.4), no gene assigned. MetaNetX MNXR102350.
- H2O + 1,2-dihexadec-9-enoyl-sn-glycerol 3-phosphate -> 1,2-Diacyl-sn-glycerol (dihexadec-9-enoyl, n-C16:1) + Phosphate in the periplasm. Phosphatidate phosphatase (periplasmic, n-C16:1), no gene assigned. MetaNetX MNXR102353.
- H2O + Phosphatidylglycerophosphate (didodecanoyl, n-C12:0) -> Phosphatidylglycerol (didodecanoyl, n-C12:0) + Phosphate in the periplasm. Phosphatidylglycerol phosphate phosphatase (periplasm, n-C14:0) (EC 3.1.3.27), no gene assigned. MetaNetX MNXR102560.
- H2O + Phosphatidylglycerol (didodecanoyl, n-C12:0) -> 2-Acyl-sn-glycero-3-phosphoglycerol (n-C12:0) + Dodecanoate (n-C12:0) + H+ in the periplasm. Phospholipase A1 (phosphatidylglycerol, n-C12:0) (periplasm), no gene assigned. MetaNetX MNXR102981.
- H2O + Phosphatidylglycerol (didodecanoyl, n-C12:0) -> 1-Acyl-sn-glycero-3-phosphoglycerol (n-C12:0) + Dodecanoate (n-C12:0) + H+ in the periplasm. Phospholipase A2 (phosphatidylglycerol, n-C12:0) (periplasm), no gene assigned. MetaNetX MNXR103003.
- 1-Acyl-sn-glycero-3-phosphoglycerol (n-C12:0) + H2O -> Dodecanoate (n-C12:0) + Glycerophosphoglycerol + H+ in the periplasm. Lysophospholipase L1 (2-acylglycerophosphoglycerol, n-C12:0) (periplasm), no gene assigned. MetaNetX MNXR101155.
- H2O + Phosphatidylglycerophosphate (ditetradecanoyl, n-C14:0) -> Phosphatidylglycerol (ditetradecanoyl, n-C14:0) + Phosphate in the periplasm. Phosphatidylglycerol phosphate phosphatase (periplasm, n-C14:0), no gene assigned. MetaNetX MNXR102561.
- 2 Phosphatidylglycerol (ditetradecanoyl, n-C14:0) <-> Cardiolipin (tetratetradecanoyl, n-C14:0) + Glycerol in the periplasm. Cardiolipin synthase (periplasmic, n-C14:0), no gene assigned. MetaNetX MNXR96782.
- Cardiolipin (tetratetradecanoyl, n-C14:0) + H2O -> H+ + 1,2-ditetradecanoyl-sn-glycerol 3-phosphate + Phosphatidylglycerol (ditetradecanoyl, n-C14:0) in the periplasm. Cardiolipin hydrolase (periplasm, n-C14:0), no gene assigned. MetaNetX MNXR96775.
- H2O + 1,2-ditetradecanoyl-sn-glycerol 3-phosphate -> 1,2-Diacyl-sn-glycerol (ditetradecanoyl, n-C14:0) + Phosphate in the periplasm. Phosphatidate phosphatase (periplasmic, n-C14:0), no gene assigned. MetaNetX MNXR102348.
- H2O + Phosphatidylglycerol (ditetradecanoyl, n-C14:0) -> 2-Acyl-sn-glycero-3-phosphoglycerol (n-C14:0) + H+ + Tetradecanoate (n-C14:0) in the periplasm. Phospholipase A1 (phosphatidylglycerol, n-C14:0) (periplasm), no gene assigned. MetaNetX MNXR102982.
- 2 Phosphatidylglycerol (dioctadecanoyl, n-C18:0) <-> Cardiolipin (tetraoctadecanoyl, n-C18:0) + Glycerol in the periplasm. Cardiolipin synthase (periplasmic, n-C18:0), no gene assigned. MetaNetX MNXR96787.
- Cardiolipin (tetraoctadecanoyl, n-C18:0) + H2O -> H+ + 1,2-dioctadecanoyl-sn-glycerol 3-phosphate + Phosphatidylglycerol (dioctadecanoyl, n-C18:0) in the periplasm. Cardiolipin hydrolase (periplasm, n-C18:0), no gene assigned. MetaNetX MNXR96779.
- H2O + 1,2-dioctadecanoyl-sn-glycerol 3-phosphate -> 1,2-Diacyl-sn-glycerol (dioctadecanoyl, n-C18:0) + Phosphate in the periplasm. Phosphatidate phosphatase (periplasmic, n-C18:0), no gene assigned. MetaNetX MNXR102354.
- H2O + Phosphatidylglycerol (dioctadecanoyl, n-C18:0) -> 2-Acyl-sn-glycero-3-phosphoglycerol (n-C18:0) + H+ + Octadecanoate (n-C18:0) in the periplasm. Phospholipase A1 (phosphatidylglycerol, n-C18:0) (periplasm), no gene assigned. MetaNetX MNXR102986.
- 2 Phosphatidylglycerol (dioctadec-11-enoyl, n-C18:1) <-> Cardiolipin (tetraoctadec-11-enoyl, n-C18:1) + Glycerol in the periplasm. Cardiolipin synthase (periplasmic, n-C18:1), no gene assigned. MetaNetX MNXR96788.
- Cardiolipin (tetraoctadec-11-enoyl, n-C18:1) + H2O -> H+ + 1,2-dioctadec-11-enoyl-sn-glycerol 3-phosphate + Phosphatidylglycerol (dioctadec-11-enoyl, n-C18:1) in the periplasm. Cardiolipin hydrolase (periplasm, n-C18:1), no gene assigned. MetaNetX MNXR96780.
- H2O + 1,2-dioctadec-11-enoyl-sn-glycerol 3-phosphate -> 1,2-Diacyl-sn-glycerol (dioctadec-11-enoyl, n-C18:1) + Phosphate in the periplasm. Phosphatidate phosphatase (periplasmic, n-C18:1), no gene assigned. MetaNetX MNXR102356.
- H2O + Phosphatidylglycerol (dioctadec-11-enoyl, n-C18:1) -> 2-Acyl-sn-glycero-3-phosphoglycerol (n-C18:1) + H+ + Octadecenoate (n-C18:1) in the periplasm. Phospholipase A1 (phosphatidylglycerol, n-C18:1) (periplasm), no gene assigned. MetaNetX MNXR102987.
- H2O + Phosphatidylglycerophosphate (ditetradec-7-enoyl, n-C14:1) -> Phosphatidylglycerol (ditetradec-7-enoyl, n-C14:1) + Phosphate in the periplasm. Phosphatidylglycerol phosphate phosphatase (periplasm, n-C14:1), no gene assigned. MetaNetX MNXR102562.
- H2O + Phosphatidylglycerol (ditetradec-7-enoyl, n-C14:1) -> 2-Acyl-sn-glycero-3-phosphoglycerol (n-C14:1) + H+ + Tetradecenoate (n-C14:1) in the periplasm. Phospholipase A1 (phosphatidylglycerol, n-C14:1) (periplasm), no gene assigned. MetaNetX MNXR102983.
- H2O + Phosphatidylglycerophosphate (dihexadecanoyl, n-C16:0) -> Phosphatidylglycerol (dihexadecanoyl, n-C16:0) + Phosphate in the periplasm. Phosphatidylglycerol phosphate phosphatase (periplasm, n-C16:0) (EC 3.1.3.27), no gene assigned. MetaNetX MNXR102563.
- H2O + Phosphatidylglycerol (dihexadecanoyl, n-C16:0) -> 2-Acyl-sn-glycero-3-phosphoglycerol (n-C16:0) + H+ + Hexadecanoate (n-C16:0) in the periplasm. Phospholipase A1 (phosphatidylglycerol, n-C16:0) (periplasm), no gene assigned. MetaNetX MNXR102984.
- H2O + Phosphatidylglycerophosphate (dihexadec-9-enoyl, n-C16:1) -> Phosphatidylglycerol (dihexadec-9-enoyl, n-C16:1) + Phosphate in the periplasm. Phosphatidylglycerol phosphate phosphatase (periplasm, n-C16:1) (EC 3.1.3.27), no gene assigned. MetaNetX MNXR102565.
- H2O + Phosphatidylglycerol (dihexadec-9-enoyl, n-C16:1) -> 2-Acyl-sn-glycero-3-phosphoglycerol (n-C16:1) + H+ + Hexadecenoate (n-C16:1) in the periplasm. Phospholipase A1 (phosphatidylglycerol, n-C16:1) (periplasm), no gene assigned. MetaNetX MNXR102985.
- H2O + Phosphatidylglycerophosphate (dioctadecanoyl, n-C18:0) -> Phosphatidylglycerol (dioctadecanoyl, n-C18:0) + Phosphate in the periplasm. Phosphatidylglycerol phosphate phosphatase (periplasm, n-C18:0) (EC 3.1.3.27), no gene assigned. MetaNetX MNXR102566.
- H2O + Phosphatidylglycerophosphate (dioctadec-11-enoyl, n-C18:1) -> Phosphatidylglycerol (dioctadec-11-enoyl, n-C18:1) + Phosphate in the periplasm. Phosphatidylglycerol phosphate phosphatase (periplasm, n-C18:1) (EC 3.1.3.27), no gene assigned. MetaNetX MNXR102567.
- H2O + Phosphatidylethanolamine (didodecanoyl, n-C12:0) -> 2-Acyl-sn-glycero-3-phosphoethanolamine (n-C12:0) + Dodecanoate (n-C12:0) + H+ in the periplasm. Phospholipase A1 (phosphatidylethanolamine, n-C12:0) (periplasm), no gene assigned. MetaNetX MNXR102974.
- H2O + Phosphatidylethanolamine (ditetradecanoyl, n-C14:0) -> 2-Acyl-sn-glycero-3-phosphoethanolamine (n-C14:0) + H+ + Tetradecanoate (n-C14:0) in the periplasm. Phospholipase A1 (phosphatidylethanolamine, n-C14:0) (periplasm), no gene assigned. MetaNetX MNXR102975.
- H2O + Phosphatidylethanolamine (ditetradec-7-enoyl, n-C14:1) -> 2-Acyl-sn-glycero-3-phosphoethanolamine (n-C14:1) + H+ + Tetradecenoate (n-C14:1) in the periplasm. Phospholipase A1 (phosphatidylethanolamine, n-C14:1) (periplasm), no gene assigned. MetaNetX MNXR102976.
- H2O + Phosphatidylethanolamine (dihexadecanoyl, n-C16:0) -> 2-Acyl-sn-glycero-3-phosphoethanolamine (n-C16:0) + H+ + Hexadecanoate (n-C16:0) in the periplasm. Phospholipase A1 (phosphatidylethanolamine, n-C16:0) (periplasm) (EC 3.1.1.32), no gene assigned. MetaNetX MNXR102977.
- H2O + Phosphatidylethanolamine (dihexadec-9enoyl, n-C16:1) -> 2-Acyl-sn-glycero-3-phosphoethanolamine (n-C16:1) + H+ + Hexadecenoate (n-C16:1) in the periplasm. Phospholipase A1 (phosphatidylethanolamine, n-C16:1) (periplasm), no gene assigned. MetaNetX MNXR102978.
- H2O + Phosphatidylethanolamine (dioctadecanoyl, n-C18:0) -> 2-Acyl-sn-glycero-3-phosphoethanolamine (n-C18:0) + H+ + Octadecanoate (n-C18:0) in the periplasm. Phospholipase A1 (phosphatidylethanolamine, n-C18:0) (periplasm) (EC 3.1.1.32), no gene assigned. MetaNetX MNXR102979.
- H2O + Phosphatidylethanolamine (dioctadec-11-enoyl, n-C18:1) -> 2-Acyl-sn-glycero-3-phosphoethanolamine (n-C18:1) + H+ + Octadecenoate (n-C18:1) in the periplasm. Phospholipase A1 (phosphatidylethanolamine, n-C18:1) (periplasm), no gene assigned. MetaNetX MNXR102980.
- H2O + 1,2-didodecanoyl-sn-glycerol 3-phosphate -> 1-dodecanoyl-sn-glycerol 3-phosphate + Dodecanoate (n-C12:0) + H+ in the periplasm. Phospholipase A2 (phosphatidate, n-C12:0) (periplasm) (EC 3.1.1.4), no gene assigned. MetaNetX MNXR102989.
- 1-dodecanoyl-sn-glycerol 3-phosphate + H2O -> Dodecanoate (n-C12:0) + Glycerol 3-phosphate + H+ in the periplasm. Lysophospholipase L1 (2-acylglycerophosphotidate, n-C12:0) (periplasm) (EC 3.1.1.5), no gene assigned. MetaNetX MNXR101141.

Subsystem: Glycerophospholipid metabolism